# Lipopolysaccharide biosynthesis - Alcanivorax sp. NBRC 101098
KEGG pathway aln00540
Organism: Alcanivorax sp. NBRC 101098 (Prokaryotes > Bacteria > other Gammaproteobacteria > Alcanivorax)
The steps and any description are KEGG's general ones. This genome's genes are matched to them by orthology.
Class: Metabolism > Glycan biosynthesis and metabolism

Lipopolysaccharide (LPS) is the major component of the outer membrane of Gram-negative bacteria consisting of three domains: a hydrophobic anchor called lipid A, a non-repeating core oligosaccharide (OS) and a repetitive glycan polymer called O-antigen or O-polysaccharide (O-PS). The enzymes for the biosynthesis of lipid A are well conserved among Gram-negative bacterial species. The core OS connecting lipid A with O-antigen is divided into inner and outer parts. Five core types, K-12 and R1-R4, are identified in Escherichia coli, with the common inner part composed of Kdo (ketodeoxyoctulosonic acid) and Hep (heptose) residues and the outer part made of various sugar residues. O-antigen is the most variable part used for serotyping of pathogenic Escherichia coli, where about 170 types are known. All three domains are involved in toxicity, pathogenicity, antimicrobial resistance and other activities.

## KDO2-lipid A biosynthesis, Raetz pathway, LpxL-LpxM type (module M00060, partly present)
(1) UDP-N-acetyl-alpha-D-glucosamine => UDP-3-O-(3-hydroxytetradecanoyl)-N-acetylglucosamine. (3R)-3-Hydroxytetradecanoyl-[acyl-carrier protein] + UDP-N-acetyl-alpha-D-glucosamine <=> Acyl-carrier protein + UDP-3-O-(3-hydroxytetradecanoyl)-N-acetylglucosamine (R04567, EC 2.3.1.129). Catalysed by UDP-N-acetylglucosamine acyltransferase: AS19_12240.
(2) UDP-3-O-(3-hydroxytetradecanoyl)-N-acetylglucosamine => UDP-3-O-(3-hydroxytetradecanoyl)-D-glucosamine. UDP-3-O-(3-hydroxytetradecanoyl)-N-acetylglucosamine + H2O <=> UDP-3-O-(3-hydroxytetradecanoyl)-D-glucosamine + Acetate (R04587, EC 3.5.1.108). Catalysed by UDP-3-O-[3-hydroxymyristoyl] N-acetylglucosamine deacetylase: AS19_06210.
(3) UDP-3-O-(3-hydroxytetradecanoyl)-D-glucosamine => UDP-2,3-bis(3-hydroxytetradecanoyl)glucosamine. UDP-3-O-(3-hydroxytetradecanoyl)-D-glucosamine + (3R)-3-Hydroxytetradecanoyl-[acyl-carrier protein] <=> UDP-2,3-bis(3-hydroxytetradecanoyl)glucosamine + Acyl-carrier protein (R04550, EC 2.3.1.191). Catalysed by UDP-3-O-[3-hydroxymyristoyl] glucosamine N-acyltransferase: AS19_12220.
(4) UDP-2,3-bis(3-hydroxytetradecanoyl)glucosamine => Lipid X. UDP-2,3-bis(3-hydroxytetradecanoyl)glucosamine + H2O <=> UMP + Lipid X (R04549, EC 3.6.1.54). Catalysed by UDP-2,3-diacylglucosamine hydrolase: AS19_12760.
(5) UDP-2,3-bis(3-hydroxytetradecanoyl)glucosamine + Lipid X => Lipid A disaccharide. UDP-2,3-bis(3-hydroxytetradecanoyl)glucosamine + Lipid X <=> UDP + Lipid A disaccharide (R04606, EC 2.4.1.182). Catalysed by lipid-A-disaccharide synthase: AS19_12250.
(6) Lipid A disaccharide => 2,3,2'3'-Tetrakis(3-hydroxytetradecanoyl)-D-glucosaminyl-1,6-beta-D-glucosamine 1,4'-bisphosphate. ATP + Lipid A disaccharide <=> ADP + 2,3,2'3'-Tetrakis(3-hydroxytetradecanoyl)-D-glucosaminyl-1,6-beta-D-glucosamine 1,4'-bisphosphate (R04657, EC 2.7.1.130). Catalysed by tetraacyldisaccharide 4'-kinase: AS19_11220.
(7) 2,3,2'3'-Tetrakis(3-hydroxytetradecanoyl)-D-glucosaminyl-1,6-beta-D-glucosamine 1,4'-bisphosphate => 3-Deoxy-D-manno-octulosonyl-lipid IV(A). 2,3,2'3'-Tetrakis(3-hydroxytetradecanoyl)-D-glucosaminyl-1,6-beta-D-glucosamine 1,4'-bisphosphate + CMP-3-deoxy-D-manno-octulosonate <=> 3-Deoxy-D-manno-octulosonyl-lipid IV(A) + CMP (R04658, EC 2.4.99.12). Catalysed by 3-deoxy-D-manno-octulosonic-acid transferase: AS19_25490.
(8) 3-Deoxy-D-manno-octulosonyl-lipid IV(A) => KDO2-lipid IVA. 3-Deoxy-D-manno-octulosonyl-lipid IV(A) + CMP-3-deoxy-D-manno-octulosonate <=> KDO2-lipid IVA + CMP (R05074, EC 2.4.99.13). Catalysed by 3-deoxy-D-manno-octulosonic-acid transferase: AS19_25490.
(9) KDO2-lipid IVA => Lauroyl-KDO2-lipid IV(A). Dodecanoyl-[acyl-carrier protein] + KDO2-lipid IVA <=> Lauroyl-KDO2-lipid IV(A) + Acyl-carrier protein (R05146, EC 2.3.1.241). Catalysed by Kdo2-lipid IVA lauroyltransferase/acyltransferase: AS19_01020, AS19_12740, AS19_23550.
(10) Lauroyl-KDO2-lipid IV(A) => KDO2-lipid A. Reaction R05075. No gene is listed for this step.

## Further reactions
- 4'-Dephosphorylated 1-PEtN-KDO-lipid A => H. pylori KDO-lipid A. 4'-Dephosphorylated 1-PEtN-KDO-lipid A + H2O <=> H. pylori KDO-lipid A + (R)-3-(Tetradecanoyloxy)hexadecanoic acid (R12204, EC 3.1.1.-). Catalysed by lipid A 3-O-deacylase: AS19_01420.
- KDO2-lipid A => 3'-O-Deacylated KDO2-lipid A. KDO2-lipid A + H2O <=> 3'-O-Deacylated KDO2-lipid A + (R)-3-(Tetradecanoyloxy)tetradecanoic acid (R12196, EC 3.1.1.-). Catalysed by lipid A 3-O-deacylase: AS19_01420.
- KDO2-lipid A => (S)-2-Hydroxymyristate-modified lipid A. KDO2-lipid A + 2-Oxoglutarate + Oxygen <=> (S)-2-Hydroxymyristate-modified lipid A + Succinate + CO2 (R12210, EC 1.14.11.-). Catalysed by beta-hydroxylase: AS19_07540.
- Octadecanoyl-[acyl-carrier protein] + H. pylori KDO2-lipid IVA <=> Stearoyl-KDO2-lipid IVA + Acyl-carrier protein (R12193, EC 2.3.1.-). Catalysed by Kdo2-lipid IVA lauroyltransferase/acyltransferase: AS19_01020, AS19_12740, AS19_23550.
- 3-Deoxy-D-manno-octulosonyl-lipid IV(A) + CMP-3-deoxy-D-manno-octulosonate <=> Di[3-deoxy-D-manno-octulosonyl]-lipid IV(A) + CMP (R06285, EC 2.4.99.13). Catalysed by 3-deoxy-D-manno-octulosonic-acid transferase: AS19_25490.

## Other genes on the map
- AS19_23610: lipopolysaccharide heptosyltransferase I [K02841; EC 2.4.99.23]
- AS19_23630: ADP-heptose LPS heptosyltransferase II [K02843; EC 2.4.99.24]
- AS19_23590: lipopolysaccharide core kinase [K02848; EC 2.7.1.235]
- AS19_23600: LPS alpha1,3-glucosyltransferase [K02844; EC 2.4.1.-]
